GCA_003479805.1 (dienerlab/2026_strain_course): guanosine deoxyribonucleotides de novo biosynthesis I
Organism: an organism or community that the file does not name
17 reactions and 2 genes.

1. ATP:2'-deoxy-5-hydroxymethylcytidine-5'-diphosphate phosphotransferase (rxn00107_c0), EC 2.7.4.6
   ATP + 2'-Deoxy-5-hydroxymethylcytidine-5'-diphosphate ⇌ ADP + 2'-Deoxy-5-hydroxymethylcytidine-5'-triphosphate  (cytosol)
   KEGG R00139; MetaNetX MNXR106405

2. ATP:UDP phosphotransferase (rxn00117_c0), EC 2.7.4.6
   ATP + UDP ⇌ ADP + UTP  (cytosol)
   KEGG R00156; MetaNetX MNXR101935

3. ATP:GDP phosphotransferase (rxn00237_c0), EC 2.7.4.6
   ATP + GDP ⇌ ADP + GTP  (cytosol)
   KEGG R00330; MetaNetX MNXR96119

4. ATP:nucleoside-diphosphate phosphotransferase (rxn00238_c0), EC 2.7.4.6
   ATP + NDP ⇌ ADP + NTP  (cytosol)
   KEGG R00331; MetaNetX MNXR106478

5. ATP:CDP phosphotransferase (rxn00409_c0), EC 2.7.4.6
   ATP + CDP ⇌ ADP + CTP  (cytosol)
   KEGG R00570; MetaNetX MNXR101936

6. ATP:IDP phosphotransferase (rxn00515_c0), EC 2.7.4.6
   ATP + IDP ⇌ ADP + ITP  (cytosol)
   KEGG R00722; MetaNetX MNXR101941

7. ATP:dTDP phosphotransferase (rxn01512_c0), EC 2.7.4.6
   ATP + dTDP ⇌ ADP + TTP  (cytosol)
   KEGG R02093; MetaNetX MNXR101937

8. ATP:dIDP phosphotransferase (rxn02517_c0), EC 2.7.4.6
   ATP + dIDP ⇌ ADP + dITP  (cytosol)
   KEGG R03530; MetaNetX MNXR101934

9. ATP:dADP phosphotransferase (rxn00839_c0), EC 2.7.4.6
   ATP + dADP ⇌ ADP + dATP  (cytosol)
   KEGG R01137; MetaNetX MNXR101940

10. ATP:dGDP phosphotransferase (rxn01353_c0), EC 2.7.4.6
   ATP + dGDP ⇌ ADP + dGTP  (cytosol)
   KEGG R01857; MetaNetX MNXR96118

11. ATP:dCDP phosphotransferase (rxn01673_c0), EC 2.7.4.6
   ATP + dCDP ⇌ ADP + dCTP  (cytosol)
   KEGG R02326; MetaNetX MNXR101939

12. ATP:dUDP phosphotransferase (rxn01678_c0), EC 2.7.4.6
   ATP + dUDP ⇌ ADP + dUTP  (cytosol)
   KEGG R02331; MetaNetX MNXR101938

13. 2'-Deoxyadenosine 5'-diphosphate:oxidized-thioredoxin 2'-oxidoreductase (rxn05231_c0), EC 1.17.4.1
   ADP + trdrd → H2O + dADP + trdox  (cytosol)
   Genes: QUHV01000001_1_64 and QUHV01000001_1_65
   KEGG R02017; MetaNetX MNXR104060

14. 2'-Deoxyribonucleoside diphosphate:oxidized-thioredoxin 2'-oxidoreductase (rxn06641_c0), EC 1.17.4.1
   H2O + trdox + 2'-Deoxyribonucleoside diphosphate ⇌ trdrd + Ribonucleoside diphosphate  (cytosol)
   Genes: QUHV01000001_1_64 and QUHV01000001_1_65
   KEGG R04294; MetaNetX MNXR108790

15. 2'-Deoxyguanosine 5'-diphosphate:oxidized-thioredoxin 2'-oxidoreductase (rxn05233_c0), EC 1.17.4.1
   GDP + trdrd → H2O + dGDP + trdox  (cytosol)
   Genes: QUHV01000001_1_64 and QUHV01000001_1_65
   KEGG R02019; MetaNetX MNXR104062

16. 2'-Deoxyuridine 5'-diphosphate:oxidized-thioredoxin 2'-oxidoreductase (rxn06075_c0), EC 1.17.4.1
   UDP + trdrd → H2O + dUDP + trdox  (cytosol)
   Genes: QUHV01000001_1_64 and QUHV01000001_1_65
   KEGG R02018; MetaNetX MNXR104066

17. 2'-Deoxycytidine diphosphate:oxidized-thioredoxin 2'-oxidoreductase (rxn06076_c0), EC 1.17.4.1
   CDP + trdrd → H2O + dCDP + trdox  (cytosol)
   Genes: QUHV01000001_1_64 and QUHV01000001_1_65
   KEGG R02024; MetaNetX MNXR104064